# Sulfur relay system - Bacillus subtilis subsp. subtilis OH 131.1
KEGG pathway bsus04122
Organism: Bacillus subtilis subsp. subtilis OH 131.1 (Prokaryotes > Bacteria > Bacilli > Bacillus)
Derived from the reference map by orthology, which does not show that the pathway is active here.
Class: Genetic Information Processing > Folding, sorting and degradation

Ubiquitin and ubiquitin-like proteins (Ubls) are signalling messengers that control many cellular functions, such as cell proliferation, apoptosis, and DNA repair. It is suggested that Ub-protein modification evolved from prokaryotic sulfurtransfer systems. Molybdenum cofactor (Moco) and thiamin are sulfur-containing cofactors whose biosynthesis includes a key sulfur transfer step that uses unique sulfur carrier proteins, MoaD and ThiS. Ubiquitin, MoaD, and ThiS are all structurally related proteins whose C-termini are activated through adenylation by homologous E1-like enzymes. s2T biosynthesis may share similar chemistry with Moco and thiamin synthesis. In Saccharomyces cerevisiae, Urm1 and Uba4 function as part of a ubl protein conjugation system, though they have sequence homology to bacterial sulfur-transfer enzymes and the ability to function in sulfur transfer.

[Interactions and regulation (reference wiring, genes placed by orthology)]
Q433_14820 [iscS]/Q433_15035 [iscS]/Q433_16060 [iscS] activates Q433_14160 [tusA].
Q433_08200 [moaD] activates Q433_08195 [MOCS2B].

[Genes]
Q433_14820: cysteine desulfurase [K04487; EC 2.8.1.7]
Q433_15035: cysteine desulfurase [K04487; EC 2.8.1.7]
Q433_16060: cysteine desulfurase [K04487; EC 2.8.1.7]
Q433_14160: hypothetical protein [K04085; EC 2.8.1.-]
Q433_14815: thiouridylase [K00566; EC 2.8.1.13]
Q433_08195: molybdenum cofactor biosynthesis protein MoaE [K03635; EC 2.8.1.12]
Q433_20155: molybdenum cofactor biosynthesis protein [K03639; EC 4.1.99.22]
Q433_08200: molybdenum cofactor biosynthesis protein MoaD [K03636]
Q433_03425: molybdenum cofactor biosynthesis protein [K03637; EC 4.6.1.17]
